Dioxin degradation - Amycolatopsis sp. FBCC-B4732
KEGG pathway aprt00621
Organism: Amycolatopsis sp. FBCC-B4732 (Prokaryotes > Bacteria > Actinomycetota > Amycolatopsis)
Derived from the reference map by orthology, which does not show that the pathway is active here.
Only part of this genome's gene assignments is listed here.
Class: Metabolism > Xenobiotics biodegradation and metabolism

Dioxins and dioxin-like compounds, including PCDDs, PCDFs and PCBs, are persistent organic pollutants (POPs) that are resistant to environmental degradation. However, POPs can be degraded by certain microorganisms with acquisition of a novel set of enzymes, such as biphenyl degradation by Paraburkholderia xenovorans LB400 involving four novel enzymes encoded in operon-like structures. DDT, another POP, and carbazol are also known to be degraded in similar pathways.

## Reactions
  2-Hydroxy-2,4-pentadienoate => 4-Hydroxy-2-oxopentanoate. 2-Hydroxy-2,4-pentadienoate + H2O <=> 4-Hydroxy-2-oxopentanoate (R02601, EC 4.2.1.80). Catalysed by 2-keto-4-pentenoate hydratase: MUY14_40595.
  4-Hydroxy-2-oxopentanoate => Pyruvate + Acetaldehyde. Acetaldehyde + Pyruvate <=> 4-Hydroxy-2-oxopentanoate (R00750, EC 4.1.3.39). Catalysed by 4-hydroxy 2-oxovalerate aldolase: dmpG (MUY14_17685).
  Acetaldehyde => Acetyl-CoA. Acetaldehyde + CoA + NAD+ <=> Acetyl-CoA + NADH + H+ (R00228, EC 1.2.1.10). Catalysed by acetaldehyde dehydrogenase: MUY14_17690.
  2-Hydroxymuconate <=> gamma-Oxalocrotonate (R03966, EC 5.3.2.6). Catalysed by 4-oxalocrotonate tautomerase: MUY14_06260, MUY14_39435.
  gamma-Oxalocrotonate => 2-Hydroxy-2,4-pentadienoate. gamma-Oxalocrotonate <=> 2-Hydroxy-2,4-pentadienoate + CO2 (R02602, EC 4.1.1.77). Catalysed by 2-oxo-3-hexenedioate decarboxylase: MUY14_40600.
